Pathway: Tyrosine metabolism - Rhodococcus sp. 2G
KEGG pathway rhzg00350
Organism: Rhodococcus sp. 2G (Prokaryotes > Bacteria > Actinomycetota > Rhodococcus)
Projected from a reference pathway through KEGG orthologs, so not all of it need apply to this organism.
Only part of this genome's gene assignments is listed here.
Class: Metabolism > Amino acid metabolism

Reactions:
  3,4-Dihydroxyphenylethyleneglycol <=> 3,4-Dihydroxymandelaldehyde. 3,4-Dihydroxyphenylethyleneglycol + NAD+ <=> 3,4-Dihydroxymandelaldehyde + NADH + H+ (R04880, EC 1.1.1.1). Catalysed by alcohol dehydrogenase, propanol-preferring: BO226_16350.
